One subsystem of filtered-Reactions.tbl (DriesClose/Validation-PaRMMoSaHN), a genome-scale metabolic model of an organism or community that the file does not name: 6 reactions and 3 genes.

1. D-glucose-6-phosphate:NADP+ 1-oxidoreductase, EC 1.1.1.49
   NADP + D-glucose-6-phosphate ⇌ H+ + NADPH + 6-phospho-D-glucono-1-5-lactone  (cytosol)
   Genes: MAHDIM_12595
   KEGG R00835; MetaNetX MNXR99907

2. 6-Phospho-D-glucono-1,5-lactone lactonohydrolase, EC 3.1.1.31
   H2O + 6-phospho-D-glucono-1-5-lactone → H+ + 6-Phospho-D-gluconate  (cytosol)
   Genes: MAHDIM_12245
   KEGG R02035; MetaNetX MNXR102539

3. 6-Phospho-D-gluconate:NADP+ 2-oxidoreductase (decarboxylating), EC 1.1.1.44
   NADP + 6-Phospho-D-gluconate → CO2 + NADPH + D-Ribulose5-phosphate  (cytosol)
   Genes: MAHDIM_03605
   KEGG R01528; MetaNetX MNXR100389

4. rxn11040, EC 1.1.1.44
   NAD + 6-Phospho-D-gluconate → CO2 + NADH + D-Ribulose5-phosphate  (cytosol)
   Genes: MAHDIM_03605
   KEGG R10221; MetaNetX MNXR113581

5. beta-D-Glucose-6-phosphate:NADP+ 1-oxoreductase, EC 1.1.1.49
   NADP + beta-D-Glucose 6-phosphate ⇌ H+ + NADPH + 6-phospho-D-glucono-1-5-lactone  (cytosol)
   Genes: MAHDIM_12595
   KEGG R02736; MetaNetX MNXR99903

6. D-glucose-6-phosphate:NADP+ 1-oxidoreductase, EC 1.1.1.49
   NADP + 6-O-phosphonato-alpha-D-glucopyranose ⇌ H+ + NADPH + 6-phospho-D-glucono-1-5-lactone  (cytosol)
   Genes: MAHDIM_12595

Subsystem: pentose phosphate pathway (oxidative branch) I